N-acetyl-D-galactosamine degradation in an organism or community that the file does not name
Subsystem of L_lactis_3A (DriesClose/Validation-PaRMMoSaHN), a genome-scale metabolic model of an organism or community that the file does not name. It holds 5 reactions and 5 genes.

1. N-Acetyl-D-glucosamine-6-phosphate amidohydrolase (rxn01484_c0), EC 3.5.1.25, 3.5.1.80
   H2O + N-Acetyl-D-glucosamine 6-phosphate → Acetate + D-Glucosamine phosphate  (cytosol)
   Genes: EABAIN_07180
   KEGG R02059; MetaNetX MNXR95528

2. N-Acetyl-D-galactosamine 6-phosphate amidohydrolase (rxn03504_c0), EC 3.5.1.25, 3.5.1.80
   H2O + N-Acetyl-D-galactosamine 6-phosphate ⇌ Acetate + D-Galactosamine 6-phosphate  (cytosol)
   Genes: EABAIN_07180
   KEGG R05168; MetaNetX MNXR109369

3. rxn11877 (rxn11877_c0), EC 5.3.1.-
   H2O + D-Galactosamine 6-phosphate → H+ + NH3 + D-Tagatose 6-phosphate  (cytosol)
   Genes: EABAIN_07180
   KEGG R08365; MetaNetX MNXR99931

4. ATP:D-tagatose-6-phosphate 1-phosphotransferase (rxn02314_c0), EC 2.7.1.11
   ATP + D-Tagatose 6-phosphate → H+ + ADP + D-Tagatose 1,6-biphosphate  (cytosol)
   Genes: EABAIN_05465 or EABAIN_07175 or EABAIN_12520
   KEGG R03236; MetaNetX MNXR102509

5. D-tagatose 1,6-bisphosphate D-glyceraldehyde-3-phosphate-lyase (glycerone-phosphate-forming) (rxn00787_c0), EC 4.1.2.40
   D-Tagatose 1,6-biphosphate ⇌ Glycerone-phosphate + Glyceraldehyde3-phosphate  (cytosol)
   Genes: EABAIN_10665
   KEGG R01069; MetaNetX MNXR104798

Genes: EABAIN_10665, EABAIN_07180, EABAIN_05465, EABAIN_07175, EABAIN_12520